A KEGG organism pathway
Organism: Oceanobacillus sp. 143 (Prokaryotes > Bacteria > Bacillati > Bacillota)
Derived from the reference map by orthology, which does not show that the pathway is active here.

## Reaction sequence 1
1. Pyruvate => (S)-2-Acetolactate. (S)-2-Acetolactate + CO2 <=> 2 Pyruvate (R00226, EC 2.2.1.6). Catalysed by acetolactate synthase I/III small subunit: ilvN (CV093_15825).
2. (S)-2-Acetolactate <=> 3-Hydroxy-3-methyl-2-oxobutanoic acid (R05071, EC 1.1.1.86). Catalysed by ketol-acid reductoisomerase: ilvC (CV093_15820).
3. 3-Hydroxy-3-methyl-2-oxobutanoic acid => (R)-2,3-Dihydroxy-3-methylbutanoate. (R)-2,3-Dihydroxy-3-methylbutanoate + NADP+ <=> 3-Hydroxy-3-methyl-2-oxobutanoic acid + NADPH + H+ (R04440, EC 1.1.1.86). Catalysed by ketol-acid reductoisomerase: ilvC.
* Alternative to steps 2-3: (S)-2-Acetolactate => (R)-2,3-Dihydroxy-3-methylbutanoate. (R)-2,3-Dihydroxy-3-methylbutanoate + NADP+ <=> (S)-2-Acetolactate + NADPH + H+ (R04439, EC 1.1.1.86). Catalysed by ketol-acid reductoisomerase: ilvC.
4. (R)-2,3-Dihydroxy-3-methylbutanoate => 3-Methyl-2-oxobutanoic acid. (R)-2,3-Dihydroxy-3-methylbutanoate <=> 3-Methyl-2-oxobutanoic acid + H2O (R04441, EC 4.2.1.9). Catalysed by dihydroxy-acid dehydratase: ilvD (CV093_15835).
5. 3-Methyl-2-oxobutanoic acid <=> L-Valine. L-Valine + 2-Oxoglutarate <=> 3-Methyl-2-oxobutanoic acid + L-Glutamate (R01214, EC 2.6.1.42). Catalysed by branched-chain amino acid aminotransferase: CV093_15855.
6. New starting compound: 2-Oxobutanoate => (S)-2-Aceto-2-hydroxybutanoate. Pyruvate + 2-Oxobutanoate <=> (S)-2-Aceto-2-hydroxybutanoate + CO2 (R08648, EC 2.2.1.6). Catalysed by acetolactate synthase I/III small subunit: ilvN.
7. (S)-2-Aceto-2-hydroxybutanoate <=> (R)-3-Hydroxy-3-methyl-2-oxopentanoate (R05069, EC 1.1.1.86). Catalysed by ketol-acid reductoisomerase: ilvC.
8. (R)-3-Hydroxy-3-methyl-2-oxopentanoate => (R)-2,3-Dihydroxy-3-methylpentanoate. (R)-2,3-Dihydroxy-3-methylpentanoate + NADP+ <=> (R)-3-Hydroxy-3-methyl-2-oxopentanoate + NADPH + H+ (R05068, EC 1.1.1.86). Catalysed by ketol-acid reductoisomerase: ilvC.
9. (R)-2,3-Dihydroxy-3-methylpentanoate => (S)-3-Methyl-2-oxopentanoic acid. (R)-2,3-Dihydroxy-3-methylpentanoate <=> (S)-3-Methyl-2-oxopentanoic acid + H2O (R05070, EC 4.2.1.9). Catalysed by dihydroxy-acid dehydratase: ilvD.
10. (S)-3-Methyl-2-oxopentanoic acid <=> L-Isoleucine. L-Isoleucine + 2-Oxoglutarate <=> (S)-3-Methyl-2-oxopentanoic acid + L-Glutamate (R02199, EC 2.6.1.42). Catalysed by branched-chain amino acid aminotransferase: CV093_15855.

## Reaction sequence 2 (genes listed for only part of it)
1. Pyruvate => (R)-2-Methylmalate. Reaction R07399. No gene is listed for this step.
2. (R)-2-Methylmalate => 2-Methylmaleate. (R)-2-Methylmalate <=> 2-Methylmaleate + H2O (R03896, EC 4.2.1.35). Catalysed by 3-isopropylmalate/(R)-2-methylmalate dehydratase large subunit: leuC (CV093_15805); 3-isopropylmalate/(R)-2-methylmalate dehydratase small subunit: leuD (CV093_15800).
3. 2-Methylmaleate => D-erythro-3-Methylmalate. 2-Methylmaleate + H2O <=> D-erythro-3-Methylmalate (R03898, EC 4.2.1.35). Catalysed by 3-isopropylmalate/(R)-2-methylmalate dehydratase large subunit: leuC; 3-isopropylmalate/(R)-2-methylmalate dehydratase small subunit: leuD.
4. D-erythro-3-Methylmalate => 2-Oxobutanoate. 2-Oxobutanoate + CO2 + NADH + H+ <=> D-erythro-3-Methylmalate + NAD+ (R00994, EC 1.1.1.85). Catalysed by 3-isopropylmalate dehydrogenase: leuB (CV093_15810).

## Reaction sequence 3 (genes listed for only part of it)
1. 3-Methyl-2-oxobutanoic acid + Acetyl-CoA => alpha-Isopropylmalate. Reaction R01213. No gene is listed for this step.
2. alpha-Isopropylmalate => (2R,3S)-3-Isopropylmalate. alpha-Isopropylmalate <=> 2-Isopropylmaleate + H2O (R03968, EC 4.2.1.33). Catalysed by 3-isopropylmalate/(R)-2-methylmalate dehydratase large subunit: leuC; 3-isopropylmalate/(R)-2-methylmalate dehydratase small subunit: leuD. Then: (2R,3S)-3-Isopropylmalate <=> 2-Isopropylmaleate + H2O (R04001, EC 4.2.1.33). Catalysed by 3-isopropylmalate/(R)-2-methylmalate dehydratase large subunit: leuC; 3-isopropylmalate/(R)-2-methylmalate dehydratase small subunit: leuD.
3. (2R,3S)-3-Isopropylmalate => 4-Methyl-2-oxopentanoate. (2R,3S)-3-Isopropylmalate + NAD+ <=> (2S)-2-Isopropyl-3-oxosuccinate + NADH + H+ (R04426, EC 1.1.1.85). Catalysed by 3-isopropylmalate dehydrogenase: leuB. Then: 4-Methyl-2-oxopentanoate + CO2 <=> (2S)-2-Isopropyl-3-oxosuccinate (R01652). Non-enzymatic.

## Further reactions
* N-Acetyl-L-glutamate => N-Acetyl-L-glutamate 5-phosphate. ATP + N-Acetyl-L-glutamate <=> ADP + N-Acetyl-L-glutamate 5-phosphate (R02649, EC 2.7.2.8). Catalysed by acetylglutamate kinase: argB (CV093_07235).
* N-Acetyl-L-glutamate 5-semialdehyde => N-Acetylornithine. N-Acetylornithine + 2-Oxoglutarate <=> N-Acetyl-L-glutamate 5-semialdehyde + L-Glutamate (R02283, EC 2.6.1.11). Catalysed by acetylornithine/N-succinyldiaminopimelate aminotransferase: CV093_07240.
* Oxaloacetate + Acetyl-CoA => Citrate. Citrate + CoA <=> Acetyl-CoA + H2O + Oxaloacetate (R00351, EC 2.3.3.1). Catalysed by citrate synthase: mmgD (CV093_16380).
* 4-Phospho-L-aspartate => L-Aspartate 4-semialdehyde. L-Aspartate 4-semialdehyde + Orthophosphate + NADP+ <=> 4-Phospho-L-aspartate + NADPH + H+ (R02291, EC 1.2.1.11). Catalysed by aspartate-semialdehyde dehydrogenase: asd (CV093_09925).
* 2-Oxoglutarate => Succinyl-CoA. 2-Oxoglutarate + CoA + NAD+ <=> Succinyl-CoA + CO2 + NADH + H+ (R08549, EC 1.2.1.105). Catalysed by dihydrolipoyl dehydrogenase: lpdA (CV093_08935).
* 2-Oxoadipate => Glutaryl-CoA. 2-Oxoadipate + CoA + NAD+ <=> Glutaryl-CoA + CO2 + NADH + H+ (R01933, EC 1.2.1.-). Catalysed by dihydrolipoyl dehydrogenase: lpdA.
* Pyruvate => Acetyl-CoA. Pyruvate + CoA + NAD+ <=> Acetyl-CoA + CO2 + NADH + H+ (R00209, EC 1.2.1.104). Catalysed by pyruvate dehydrogenase E1 component subunit beta: CV093_08925; dihydrolipoyl dehydrogenase: lpdA; pyruvate dehydrogenase E2 component (dihydrolipoyllysine-residue acetyltransferase): CV093_08930.
* 3-Methyl-2-oxobutanoic acid => 2-Methylpropanoyl-CoA. 3-Methyl-2-oxobutanoic acid + CoA + NAD+ <=> 2-Methylpropanoyl-CoA + CO2 + NADH + H+ (R01210, EC 1.2.1.25). Catalysed by dihydrolipoyl dehydrogenase: lpdA.
* 2-Oxobutanoate <=> (S)-2-Aminobutanoate. (S)-2-Aminobutanoate + 2-Oxoglutarate <=> 2-Oxobutanoate + L-Glutamate (R10991, EC 2.6.1.42). Catalysed by branched-chain amino acid aminotransferase: CV093_15855.
* (S)-3-Methyl-2-oxopentanoic acid => (S)-2-Methylbutanoyl-CoA. (S)-3-Methyl-2-oxopentanoic acid + CoA + NAD+ <=> (S)-2-Methylbutanoyl-CoA + CO2 + NADH + H+ (R03171, EC 1.2.1.25). Catalysed by dihydrolipoyl dehydrogenase: lpdA.
* alpha-Isopropylmalate => (2R,3S)-3-Isopropylmalate. (2R,3S)-3-Isopropylmalate <=> alpha-Isopropylmalate (R10170, EC 4.2.1.33). Catalysed by 3-isopropylmalate/(R)-2-methylmalate dehydratase large subunit: leuC; 3-isopropylmalate/(R)-2-methylmalate dehydratase small subunit: leuD.
* (2R,3S)-3-Isopropylmalate => 4-Methyl-2-oxopentanoate. (2R,3S)-3-Isopropylmalate + NAD+ <=> 4-Methyl-2-oxopentanoate + CO2 + NADH + H+ (R10052, EC 1.1.1.85). Catalysed by 3-isopropylmalate dehydrogenase: leuB.
* 4-Methyl-2-oxopentanoate <=> L-Leucine. L-Leucine + 2-Oxoglutarate <=> 4-Methyl-2-oxopentanoate + L-Glutamate (R01090, EC 2.6.1.42). Catalysed by branched-chain amino acid aminotransferase: CV093_15855.
* 4-Methyl-2-oxopentanoate => 3-Methylbutanoyl-CoA. 4-Methyl-2-oxopentanoate + CoA + NAD+ <=> 3-Methylbutanoyl-CoA + CO2 + NADH + H+ (R01651, EC 1.2.1.25). Catalysed by dihydrolipoyl dehydrogenase: lpdA.
* 2-(2'-Methylthio)ethylmalic acid <=> 3-(2'-Methylthio)ethylmalic acid (R08620, EC 4.2.1.170). Catalysed by 3-isopropylmalate/(R)-2-methylmalate dehydratase large subunit: leuC.
* Links 2-Oxo-5-methylthiopentanoic acid and Homomethionine. 2-Oxo-5-methylthiopentanoic acid + L-Amino acid <=> Homomethionine + 2-Oxo acid (R08622, EC 2.6.1.-). Catalysed by branched-chain amino acid aminotransferase: CV093_15855.
* 2-(3'-Methylthio)propylmalic acid <=> 3-(3'-Methylthio)propylmalic acid (R08624, EC 4.2.1.170). Catalysed by 3-isopropylmalate/(R)-2-methylmalate dehydratase large subunit: leuC.
* Links 2-Oxo-6-methylthiohexanoic acid and Dihomomethionine. 2-Oxo-6-methylthiohexanoic acid + L-Amino acid <=> Dihomomethionine + 2-Oxo acid (R08626, EC 2.6.1.-). Catalysed by branched-chain amino acid aminotransferase: CV093_15855.
* 2-(4'-Methylthio)butylmalic acid <=> 3-(4'-Methylthio)butylmalic acid (R08628, EC 4.2.1.170). Catalysed by 3-isopropylmalate/(R)-2-methylmalate dehydratase large subunit: leuC.
* 2-(5'-Methylthio)pentylmalic acid <=> 3-(5'-Methylthio)pentylmalic acid (R08634, EC 4.2.1.170). Catalysed by 3-isopropylmalate/(R)-2-methylmalate dehydratase large subunit: leuC.
* 2-(6'-Methylthio)hexylmalic acid <=> 3-(6'-Methylthio)hexylmalic acid (R08641, EC 4.2.1.170). Catalysed by 3-isopropylmalate/(R)-2-methylmalate dehydratase large subunit: leuC.
* 2-(7'-Methylthio)heptylmalic acid <=> 3-(7'-Methylthio)heptylmalic acid (R08645, EC 4.2.1.170). Catalysed by 3-isopropylmalate/(R)-2-methylmalate dehydratase large subunit: leuC.

Name of this pathway: 2-Oxocarboxylic acid metabolism - Oceanobacillus sp. 143
KEGG pathway ocb01210
Class: Pathway map
